Biotin metabolism - Thermococcus sp. AM4
KEGG pathway tha00780
Organism: Thermococcus sp. AM4 (Prokaryotes > Archaea > Methanobacteriota > Thermococcus)
Projected from a reference pathway through KEGG orthologs, so not all of it need apply to this organism.
Class: Metabolism > Metabolism of cofactors and vitamins

Biotin (vitamin H or vitamin B7) is the essential cofactor of biotin-dependent carboxylases, such as pyruvate carboxylase and acetyl-CoA carboxylase. Mammals cannot synthesize biotin, while in bacteria, fungi, and plants it is synthesized from pimelate thioester through different pathways. In E. coli and many organisms, pimelate thioester is derived from malonyl-ACP. The pathway starts with the methylation to malonyl-ACP methyl ester, followed by the fatty acid chain elongation cycle to form pimeloyl-ACP methyl ester, which is then demethylated to form pimeloyl-ACP. Pimeloyl-ACP is converted to biotin through the final four steps in the biotin bicyclic ring assembly, which are conserved among biotin-producing organisms. In B. subtilis, biotin is derived from pimeloyl-ACP formed by oxidative cleavage of long-chain acyl-ACPs. Some bacteria synthesize biotin from pimeloyl-CoA derived from pimelate. Biotin is covalently attached to biotin-dependent carboxylase by biotin protein ligase, also known as holocarboxylase synthase in mammals, to form an active holocarboxylase. After degradation of the biotinylated carboxylase into biocytin, it is further degraded by biotinidase to release free biotin, which is recycled in holocarboxylase synthesis. Biotin is catabolized by beta-oxidation of the valeric acid side chain or oxidation of sulfur in the heterocyclic ring.

## Reactions
* 3-Ketoglutaryl-[acp] methyl ester => 3-Hydroxyglutaryl-[acp] methyl ester. 3-Ketoglutaryl-[acp] methyl ester + NADPH + H+ <=> 3-Hydroxyglutaryl-[acp] methyl ester + NADP+ (R10116, EC 1.1.1.100). Catalysed by 3-oxoacyl-[acyl-carrier protein] reductase: TAM4_2165, TAM4_537.
* 3-Ketopimeloyl-[acp] methyl ester => 3-Hydroxypimeloyl-[acp] methyl ester. 3-Ketopimeloyl-[acp] methyl ester + NADPH + H+ <=> 3-Hydroxypimeloyl-[acp] methyl ester + NADP+ (R10120, EC 1.1.1.100). Catalysed by 3-oxoacyl-[acyl-carrier protein] reductase: TAM4_2165, TAM4_537.
* Biotin => Biotinyl-5'-AMP. ATP + Biotin <=> Diphosphate + Biotinyl-5'-AMP (R01074, EC 6.3.4.15). Catalysed by BirA family transcriptional regulator, biotin operon repressor / biotin---[acetyl-CoA-carboxylase] ligase: TAM4_1587.
* Biotinyl-5'-AMP => Holo-[carboxylase]. Biotinyl-5'-AMP + Apo-[carboxylase] <=> AMP + Holo-[carboxylase] (R05145, EC 6.3.4.15). Catalysed by BirA family transcriptional regulator, biotin operon repressor / biotin---[acetyl-CoA-carboxylase] ligase: TAM4_1587.
